Secondary transporters in an organism or community that the file does not name
Subsystem of SRR9205885.asm1 (Gibbons-Lab/2021_microbiome_course_data), a genome-scale metabolic model of an organism or community that the file does not name. It holds 6 reactions and 7 genes.
The model file names no subsystems; reactions are grouped by the subsystem or pathway that their identifiers have in BiGG, VMH, KEGG or MetaCyc, so a group may be only a fragment of its pathway.

- 4-aminobenzoate-glutamate [extracellular space] + H+ [extracellular space] → 4-aminobenzoate-glutamate [cytosol] + H+ [cytosol]. ABG4t2, encoded by k141_0_13.
- Calcium [cytosol] + Sodium [extracellular space] ⇌ Calcium [extracellular space] + Sodium [cytosol]. CAt6, encoded by k141_5_255. Rhea 29255, 29256; MetaNetX MNXR96460.
- Beta D-Galactose [extracellular space] + H+ [extracellular space] → Beta D-Galactose [cytosol] + H+ [cytosol]. GALt2_3, no gene assigned.
- H+ [extracellular space] + Sodium [extracellular space] → H+ [cytosol] + Sodium [cytosol]. NAt6, encoded by k141_19_8 or k141_54_284 or k141_76_255.
- H+ [extracellular space] + D-Sorbitol [extracellular space] → H+ [cytosol] + D-Sorbitol [cytosol]. D sorbitol transport in via proton symport, encoded by k141_5_244. MetaNetX MNXR104291.
- Sodium [extracellular space] + Phosphate [extracellular space] → Sodium [cytosol] + Phosphate [cytosol]. Major Facilitator(MFS) TCDB:2.A.1.14.6, encoded by k141_5_87. MetaNetX MNXR102849.